# Lysosomal acid lipase/cholesteryl ester hydrolase (gene LIPA, UniProt P38571, HMDBP00227, locus 10q23.2-q23.3); also called Acid cholesteryl ester hydrolase, Cholesteryl esterase, LAL, Lipase A, Sterol esterase (part 3 of 26)

Organism: Homo sapiens

## Associated metabolites
TG(15:0/18:1(9Z)/22:6(4Z,7Z,10Z,13Z,16Z,19Z)); TG(15:0/18:1(9Z)/O-18:0); TG(15:0/20:1(11Z)/15:0); TG(15:0/20:1(11Z)/16:0); TG(15:0/20:1(11Z)/18:0); TG(15:0/20:1(11Z)/20:0); TG(15:0/20:1(11Z)/22:0); TG(15:0/20:1(11Z)/24:0); TG(15:0/20:1(11Z)/14:1(9Z)); TG(15:0/20:1(11Z)/16:1(9Z)); TG(15:0/20:1(11Z)/18:1(11Z)); TG(15:0/20:1(11Z)/18:1(9Z)); TG(15:0/20:1(11Z)/20:1(11Z)); TG(15:0/20:1(11Z)/20:3(5Z,8Z,11Z)); TG(15:0/20:1(11Z)/22:1(13Z)); TG(15:0/20:1(11Z)/24:1(15Z)); TG(15:0/20:1(11Z)/18:2(9Z,12Z)); TG(15:0/20:1(11Z)/18:3(6Z,9Z,12Z)); TG(15:0/20:1(11Z)/20:2n6); TG(15:0/20:1(11Z)/20:3n6); TG(15:0/20:1(11Z)/20:4(5Z,8Z,11Z,14Z)); TG(15:0/20:1(11Z)/22:2(13Z,16Z)); TG(15:0/20:1(11Z)/22:4(7Z,10Z,13Z,16Z)); TG(15:0/20:1(11Z)/22:5(4Z,7Z,10Z,13Z,16Z)); TG(15:0/20:1(11Z)/18:3(9Z,12Z,15Z)); TG(15:0/20:1(11Z)/18:4(6Z,9Z,12Z,15Z)); TG(15:0/20:1(11Z)/20:4(8Z,11Z,14Z,17Z)); TG(15:0/20:1(11Z)/20:5(5Z,8Z,11Z,14Z,17Z)); TG(15:0/20:1(11Z)/22:5(7Z,10Z,13Z,16Z,19Z)); TG(15:0/20:1(11Z)/22:6(4Z,7Z,10Z,13Z,16Z,19Z)); TG(15:0/20:1(11Z)/O-18:0); TG(15:0/20:3(5Z,8Z,11Z)/15:0); TG(15:0/20:3(5Z,8Z,11Z)/16:0); TG(15:0/20:3(5Z,8Z,11Z)/18:0); TG(15:0/20:3(5Z,8Z,11Z)/20:0); TG(15:0/20:3(5Z,8Z,11Z)/22:0); TG(15:0/20:3(5Z,8Z,11Z)/24:0); TG(15:0/20:3(5Z,8Z,11Z)/14:1(9Z)); TG(15:0/20:3(5Z,8Z,11Z)/16:1(9Z)); TG(15:0/20:3(5Z,8Z,11Z)/18:1(11Z)); TG(15:0/20:3(5Z,8Z,11Z)/18:1(9Z)); TG(15:0/20:3(5Z,8Z,11Z)/20:1(11Z)); TG(15:0/20:3(5Z,8Z,11Z)/20:3(5Z,8Z,11Z)); TG(15:0/20:3(5Z,8Z,11Z)/22:1(13Z)); TG(15:0/20:3(5Z,8Z,11Z)/24:1(15Z)); TG(15:0/20:3(5Z,8Z,11Z)/18:2(9Z,12Z)); TG(15:0/20:3(5Z,8Z,11Z)/18:3(6Z,9Z,12Z)); TG(15:0/20:3(5Z,8Z,11Z)/20:2n6); TG(15:0/20:3(5Z,8Z,11Z)/20:3n6); TG(15:0/20:3(5Z,8Z,11Z)/20:4(5Z,8Z,11Z,14Z)); TG(15:0/20:3(5Z,8Z,11Z)/22:2(13Z,16Z)); TG(15:0/20:3(5Z,8Z,11Z)/22:4(7Z,10Z,13Z,16Z)); TG(15:0/20:3(5Z,8Z,11Z)/22:5(4Z,7Z,10Z,13Z,16Z)); TG(15:0/20:3(5Z,8Z,11Z)/18:3(9Z,12Z,15Z)); TG(15:0/20:3(5Z,8Z,11Z)/18:4(6Z,9Z,12Z,15Z)); TG(15:0/20:3(5Z,8Z,11Z)/20:4(8Z,11Z,14Z,17Z)); TG(15:0/20:3(5Z,8Z,11Z)/20:5(5Z,8Z,11Z,14Z,17Z)); TG(15:0/20:3(5Z,8Z,11Z)/22:5(7Z,10Z,13Z,16Z,19Z)); TG(15:0/20:3(5Z,8Z,11Z)/22:6(4Z,7Z,10Z,13Z,16Z,19Z)); TG(15:0/20:3(5Z,8Z,11Z)/O-18:0); TG(15:0/22:1(13Z)/15:0); TG(15:0/22:1(13Z)/16:0); TG(15:0/22:1(13Z)/18:0); TG(15:0/22:1(13Z)/20:0); TG(15:0/22:1(13Z)/22:0); TG(15:0/22:1(13Z)/24:0); TG(15:0/22:1(13Z)/14:1(9Z)); TG(15:0/22:1(13Z)/16:1(9Z)); TG(15:0/22:1(13Z)/18:1(11Z)); TG(15:0/22:1(13Z)/18:1(9Z)); TG(15:0/22:1(13Z)/20:1(11Z)); TG(15:0/22:1(13Z)/20:3(5Z,8Z,11Z)); TG(15:0/22:1(13Z)/22:1(13Z)); TG(15:0/22:1(13Z)/24:1(15Z)); TG(15:0/22:1(13Z)/18:2(9Z,12Z)); TG(15:0/22:1(13Z)/18:3(6Z,9Z,12Z)); TG(15:0/22:1(13Z)/20:2n6); TG(15:0/22:1(13Z)/20:3n6); TG(15:0/22:1(13Z)/20:4(5Z,8Z,11Z,14Z)); TG(15:0/22:1(13Z)/22:2(13Z,16Z)); TG(15:0/22:1(13Z)/22:4(7Z,10Z,13Z,16Z)); TG(15:0/22:1(13Z)/22:5(4Z,7Z,10Z,13Z,16Z)); TG(15:0/22:1(13Z)/18:3(9Z,12Z,15Z)); TG(15:0/22:1(13Z)/18:4(6Z,9Z,12Z,15Z)); TG(15:0/22:1(13Z)/20:4(8Z,11Z,14Z,17Z)); TG(15:0/22:1(13Z)/20:5(5Z,8Z,11Z,14Z,17Z)); TG(15:0/22:1(13Z)/22:5(7Z,10Z,13Z,16Z,19Z)); TG(15:0/22:1(13Z)/22:6(4Z,7Z,10Z,13Z,16Z,19Z)); TG(15:0/22:1(13Z)/O-18:0); TG(15:0/24:1(15Z)/15:0); TG(15:0/24:1(15Z)/16:0); TG(15:0/24:1(15Z)/18:0); TG(15:0/24:1(15Z)/20:0); TG(15:0/24:1(15Z)/22:0); TG(15:0/24:1(15Z)/24:0); TG(15:0/24:1(15Z)/14:1(9Z)); TG(15:0/24:1(15Z)/16:1(9Z)); TG(15:0/24:1(15Z)/18:1(11Z)); TG(15:0/24:1(15Z)/18:1(9Z)); TG(15:0/24:1(15Z)/20:1(11Z)); TG(15:0/24:1(15Z)/20:3(5Z,8Z,11Z)); TG(15:0/24:1(15Z)/22:1(13Z)); TG(15:0/24:1(15Z)/24:1(15Z)); TG(15:0/24:1(15Z)/18:2(9Z,12Z)); TG(15:0/24:1(15Z)/18:3(6Z,9Z,12Z)); TG(15:0/24:1(15Z)/20:2n6); TG(15:0/24:1(15Z)/20:3n6); TG(15:0/24:1(15Z)/20:4(5Z,8Z,11Z,14Z)); TG(15:0/24:1(15Z)/22:2(13Z,16Z)); TG(15:0/24:1(15Z)/22:4(7Z,10Z,13Z,16Z)); TG(15:0/24:1(15Z)/22:5(4Z,7Z,10Z,13Z,16Z)); TG(15:0/24:1(15Z)/18:3(9Z,12Z,15Z)); TG(15:0/24:1(15Z)/18:4(6Z,9Z,12Z,15Z)); TG(15:0/24:1(15Z)/20:4(8Z,11Z,14Z,17Z)); TG(15:0/24:1(15Z)/20:5(5Z,8Z,11Z,14Z,17Z)); TG(15:0/24:1(15Z)/22:5(7Z,10Z,13Z,16Z,19Z)); TG(15:0/24:1(15Z)/22:6(4Z,7Z,10Z,13Z,16Z,19Z)); TG(15:0/24:1(15Z)/O-18:0); TG(15:0/18:2(9Z,12Z)/15:0); TG(15:0/18:2(9Z,12Z)/18:0); TG(15:0/18:2(9Z,12Z)/20:0); TG(15:0/18:2(9Z,12Z)/22:0); TG(15:0/18:2(9Z,12Z)/24:0); TG(15:0/18:2(9Z,12Z)/14:1(9Z)); TG(15:0/18:2(9Z,12Z)/16:1(9Z)); TG(15:0/18:2(9Z,12Z)/18:1(11Z)); TG(15:0/18:2(9Z,12Z)/18:1(9Z)); TG(15:0/18:2(9Z,12Z)/20:1(11Z)); TG(15:0/18:2(9Z,12Z)/20:3(5Z,8Z,11Z)); TG(15:0/18:2(9Z,12Z)/22:1(13Z)); TG(15:0/18:2(9Z,12Z)/24:1(15Z)); TG(15:0/18:2(9Z,12Z)/18:3(6Z,9Z,12Z)); TG(15:0/18:2(9Z,12Z)/20:2n6); TG(15:0/18:2(9Z,12Z)/20:3n6); TG(15:0/18:2(9Z,12Z)/20:4(5Z,8Z,11Z,14Z)); TG(15:0/18:2(9Z,12Z)/22:2(13Z,16Z)); TG(15:0/18:2(9Z,12Z)/22:4(7Z,10Z,13Z,16Z)); TG(15:0/18:2(9Z,12Z)/22:5(4Z,7Z,10Z,13Z,16Z)); TG(15:0/18:2(9Z,12Z)/18:3(9Z,12Z,15Z)); TG(15:0/18:2(9Z,12Z)/18:4(6Z,9Z,12Z,15Z)); TG(15:0/18:2(9Z,12Z)/20:4(8Z,11Z,14Z,17Z)); TG(15:0/18:2(9Z,12Z)/20:5(5Z,8Z,11Z,14Z,17Z)); TG(15:0/18:2(9Z,12Z)/22:5(7Z,10Z,13Z,16Z,19Z)); TG(15:0/18:2(9Z,12Z)/22:6(4Z,7Z,10Z,13Z,16Z,19Z)); TG(15:0/18:2(9Z,12Z)/O-18:0); TG(15:0/18:3(6Z,9Z,12Z)/15:0); TG(15:0/18:3(6Z,9Z,12Z)/16:0); TG(15:0/18:3(6Z,9Z,12Z)/18:0); TG(15:0/18:3(6Z,9Z,12Z)/20:0); TG(15:0/18:3(6Z,9Z,12Z)/22:0); TG(15:0/18:3(6Z,9Z,12Z)/24:0); TG(15:0/18:3(6Z,9Z,12Z)/14:1(9Z)); TG(15:0/18:3(6Z,9Z,12Z)/16:1(9Z)); TG(15:0/18:3(6Z,9Z,12Z)/18:1(11Z)); TG(15:0/18:3(6Z,9Z,12Z)/18:1(9Z)); TG(15:0/18:3(6Z,9Z,12Z)/20:1(11Z)); TG(15:0/18:3(6Z,9Z,12Z)/20:3(5Z,8Z,11Z)); TG(15:0/18:3(6Z,9Z,12Z)/22:1(13Z)); TG(15:0/18:3(6Z,9Z,12Z)/24:1(15Z)); TG(15:0/18:3(6Z,9Z,12Z)/18:2(9Z,12Z)); TG(15:0/18:3(6Z,9Z,12Z)/18:3(6Z,9Z,12Z)); TG(15:0/18:3(6Z,9Z,12Z)/20:2n6); TG(15:0/18:3(6Z,9Z,12Z)/20:3n6); TG(15:0/18:3(6Z,9Z,12Z)/20:4(5Z,8Z,11Z,14Z)); TG(15:0/18:3(6Z,9Z,12Z)/22:2(13Z,16Z)); TG(15:0/18:3(6Z,9Z,12Z)/22:4(7Z,10Z,13Z,16Z)); TG(15:0/18:3(6Z,9Z,12Z)/22:5(4Z,7Z,10Z,13Z,16Z)); TG(15:0/18:3(6Z,9Z,12Z)/18:3(9Z,12Z,15Z)); TG(15:0/18:3(6Z,9Z,12Z)/18:4(6Z,9Z,12Z,15Z)); TG(15:0/18:3(6Z,9Z,12Z)/20:4(8Z,11Z,14Z,17Z)); TG(15:0/18:3(6Z,9Z,12Z)/20:5(5Z,8Z,11Z,14Z,17Z)); TG(15:0/18:3(6Z,9Z,12Z)/22:5(7Z,10Z,13Z,16Z,19Z)); TG(15:0/18:3(6Z,9Z,12Z)/22:6(4Z,7Z,10Z,13Z,16Z,19Z)); TG(15:0/18:3(6Z,9Z,12Z)/O-18:0); TG(15:0/20:2n6/15:0); TG(15:0/20:2n6/16:0); TG(15:0/20:2n6/18:0); TG(15:0/20:2n6/20:0); TG(15:0/20:2n6/22:0); TG(15:0/20:2n6/24:0); TG(15:0/20:2n6/14:1(9Z)); TG(15:0/20:2n6/16:1(9Z)); TG(15:0/20:2n6/18:1(11Z)); TG(15:0/20:2n6/18:1(9Z)); TG(15:0/20:2n6/20:1(11Z)); TG(15:0/20:2n6/20:3(5Z,8Z,11Z)); TG(15:0/20:2n6/22:1(13Z)); TG(15:0/20:2n6/24:1(15Z)); TG(15:0/20:2n6/18:2(9Z,12Z)); TG(15:0/20:2n6/18:3(6Z,9Z,12Z)); TG(15:0/20:2n6/20:2n6); TG(15:0/20:2n6/20:3n6); TG(15:0/20:2n6/20:4(5Z,8Z,11Z,14Z)); TG(15:0/20:2n6/22:2(13Z,16Z)); TG(15:0/20:2n6/22:4(7Z,10Z,13Z,16Z)); TG(15:0/20:2n6/22:5(4Z,7Z,10Z,13Z,16Z)); TG(15:0/20:2n6/18:3(9Z,12Z,15Z)); TG(15:0/20:2n6/18:4(6Z,9Z,12Z,15Z)); TG(15:0/20:2n6/20:4(8Z,11Z,14Z,17Z)); TG(15:0/20:2n6/20:5(5Z,8Z,11Z,14Z,17Z)); TG(15:0/20:2n6/22:5(7Z,10Z,13Z,16Z,19Z)); TG(15:0/20:2n6/22:6(4Z,7Z,10Z,13Z,16Z,19Z)); TG(15:0/20:2n6/O-18:0); TG(15:0/20:3n6/15:0); TG(15:0/20:3n6/16:0); TG(15:0/20:3n6/18:0); TG(15:0/20:3n6/20:0); TG(15:0/20:3n6/22:0); TG(15:0/20:3n6/24:0); TG(15:0/20:3n6/14:1(9Z)); TG(15:0/20:3n6/16:1(9Z)); TG(15:0/20:3n6/18:1(11Z)); TG(15:0/20:3n6/18:1(9Z)); TG(15:0/20:3n6/20:1(11Z)); TG(15:0/20:3n6/20:3(5Z,8Z,11Z)); TG(15:0/20:3n6/22:1(13Z)); TG(15:0/20:3n6/24:1(15Z)); TG(15:0/20:3n6/18:2(9Z,12Z)); TG(15:0/20:3n6/18:3(6Z,9Z,12Z)); TG(15:0/20:3n6/20:2n6); TG(15:0/20:3n6/20:3n6); TG(15:0/20:3n6/20:4(5Z,8Z,11Z,14Z)); TG(15:0/20:3n6/22:2(13Z,16Z)); TG(15:0/20:3n6/22:4(7Z,10Z,13Z,16Z)); TG(15:0/20:3n6/22:5(4Z,7Z,10Z,13Z,16Z)); TG(15:0/20:3n6/18:3(9Z,12Z,15Z)); TG(15:0/20:3n6/18:4(6Z,9Z,12Z,15Z)); TG(15:0/20:3n6/20:4(8Z,11Z,14Z,17Z)); TG(15:0/20:3n6/20:5(5Z,8Z,11Z,14Z,17Z)); TG(15:0/20:3n6/22:5(7Z,10Z,13Z,16Z,19Z)); TG(15:0/20:3n6/22:6(4Z,7Z,10Z,13Z,16Z,19Z)); TG(15:0/20:3n6/O-18:0); TG(15:0/20:4(5Z,8Z,11Z,14Z)/15:0); TG(15:0/20:4(5Z,8Z,11Z,14Z)/16:0); TG(15:0/20:4(5Z,8Z,11Z,14Z)/18:0); TG(15:0/20:4(5Z,8Z,11Z,14Z)/20:0); TG(15:0/20:4(5Z,8Z,11Z,14Z)/22:0); TG(15:0/20:4(5Z,8Z,11Z,14Z)/24:0); TG(15:0/20:4(5Z,8Z,11Z,14Z)/14:1(9Z)); TG(15:0/20:4(5Z,8Z,11Z,14Z)/16:1(9Z)); TG(15:0/20:4(5Z,8Z,11Z,14Z)/18:1(11Z)); TG(15:0/20:4(5Z,8Z,11Z,14Z)/18:1(9Z)); TG(15:0/20:4(5Z,8Z,11Z,14Z)/20:1(11Z)); TG(15:0/20:4(5Z,8Z,11Z,14Z)/20:3(5Z,8Z,11Z)); TG(15:0/20:4(5Z,8Z,11Z,14Z)/22:1(13Z)); TG(15:0/20:4(5Z,8Z,11Z,14Z)/24:1(15Z)); TG(15:0/20:4(5Z,8Z,11Z,14Z)/18:2(9Z,12Z)); TG(15:0/20:4(5Z,8Z,11Z,14Z)/18:3(6Z,9Z,12Z)); TG(15:0/20:4(5Z,8Z,11Z,14Z)/20:2n6); TG(15:0/20:4(5Z,8Z,11Z,14Z)/20:3n6); TG(15:0/20:4(5Z,8Z,11Z,14Z)/20:4(5Z,8Z,11Z,14Z)); TG(15:0/20:4(5Z,8Z,11Z,14Z)/22:2(13Z,16Z)); TG(15:0/20:4(5Z,8Z,11Z,14Z)/22:4(7Z,10Z,13Z,16Z)); TG(15:0/20:4(5Z,8Z,11Z,14Z)/22:5(4Z,7Z,10Z,13Z,16Z)); TG(15:0/20:4(5Z,8Z,11Z,14Z)/18:3(9Z,12Z,15Z)); TG(15:0/20:4(5Z,8Z,11Z,14Z)/18:4(6Z,9Z,12Z,15Z)); TG(15:0/20:4(5Z,8Z,11Z,14Z)/20:4(8Z,11Z,14Z,17Z)); TG(15:0/20:4(5Z,8Z,11Z,14Z)/20:5(5Z,8Z,11Z,14Z,17Z)); TG(15:0/20:4(5Z,8Z,11Z,14Z)/22:5(7Z,10Z,13Z,16Z,19Z)); TG(15:0/20:4(5Z,8Z,11Z,14Z)/22:6(4Z,7Z,10Z,13Z,16Z,19Z)); TG(15:0/20:4(5Z,8Z,11Z,14Z)/O-18:0); TG(15:0/22:2(13Z,16Z)/15:0); TG(15:0/22:2(13Z,16Z)/16:0); TG(15:0/22:2(13Z,16Z)/18:0); TG(15:0/22:2(13Z,16Z)/20:0); TG(15:0/22:2(13Z,16Z)/22:0); TG(15:0/22:2(13Z,16Z)/24:0); TG(15:0/22:2(13Z,16Z)/14:1(9Z)); TG(15:0/22:2(13Z,16Z)/16:1(9Z)); TG(15:0/22:2(13Z,16Z)/18:1(11Z)); TG(15:0/22:2(13Z,16Z)/18:1(9Z)); TG(15:0/22:2(13Z,16Z)/20:1(11Z)); TG(15:0/22:2(13Z,16Z)/20:3(5Z,8Z,11Z)); TG(15:0/22:2(13Z,16Z)/22:1(13Z)); TG(15:0/22:2(13Z,16Z)/24:1(15Z)); TG(15:0/22:2(13Z,16Z)/18:2(9Z,12Z)); TG(15:0/22:2(13Z,16Z)/18:3(6Z,9Z,12Z)); TG(15:0/22:2(13Z,16Z)/20:2n6); TG(15:0/22:2(13Z,16Z)/20:3n6); TG(15:0/22:2(13Z,16Z)/20:4(5Z,8Z,11Z,14Z)); TG(15:0/22:2(13Z,16Z)/22:2(13Z,16Z)); TG(15:0/22:2(13Z,16Z)/22:4(7Z,10Z,13Z,16Z)); TG(15:0/22:2(13Z,16Z)/22:5(4Z,7Z,10Z,13Z,16Z)); TG(15:0/22:2(13Z,16Z)/18:3(9Z,12Z,15Z)); TG(15:0/22:2(13Z,16Z)/18:4(6Z,9Z,12Z,15Z)); TG(15:0/22:2(13Z,16Z)/20:4(8Z,11Z,14Z,17Z)); TG(15:0/22:2(13Z,16Z)/20:5(5Z,8Z,11Z,14Z,17Z)); TG(15:0/22:2(13Z,16Z)/22:5(7Z,10Z,13Z,16Z,19Z)); TG(15:0/22:2(13Z,16Z)/22:6(4Z,7Z,10Z,13Z,16Z,19Z)); TG(15:0/22:2(13Z,16Z)/O-18:0); TG(15:0/22:4(7Z,10Z,13Z,16Z)/15:0); TG(15:0/22:4(7Z,10Z,13Z,16Z)/16:0); TG(15:0/22:4(7Z,10Z,13Z,16Z)/18:0); TG(15:0/22:4(7Z,10Z,13Z,16Z)/20:0); TG(15:0/22:4(7Z,10Z,13Z,16Z)/22:0); TG(15:0/22:4(7Z,10Z,13Z,16Z)/24:0); TG(15:0/22:4(7Z,10Z,13Z,16Z)/14:1(9Z)); TG(15:0/22:4(7Z,10Z,13Z,16Z)/16:1(9Z)); TG(15:0/22:4(7Z,10Z,13Z,16Z)/18:1(11Z)); TG(15:0/22:4(7Z,10Z,13Z,16Z)/18:1(9Z)); TG(15:0/22:4(7Z,10Z,13Z,16Z)/20:1(11Z)); TG(15:0/22:4(7Z,10Z,13Z,16Z)/20:3(5Z,8Z,11Z)); TG(15:0/22:4(7Z,10Z,13Z,16Z)/22:1(13Z)); TG(15:0/22:4(7Z,10Z,13Z,16Z)/24:1(15Z)); TG(15:0/22:4(7Z,10Z,13Z,16Z)/18:2(9Z,12Z)); TG(15:0/22:4(7Z,10Z,13Z,16Z)/18:3(6Z,9Z,12Z)); TG(15:0/22:4(7Z,10Z,13Z,16Z)/20:2n6); TG(15:0/22:4(7Z,10Z,13Z,16Z)/20:3n6); TG(15:0/22:4(7Z,10Z,13Z,16Z)/20:4(5Z,8Z,11Z,14Z)); TG(15:0/22:4(7Z,10Z,13Z,16Z)/22:2(13Z,16Z)); TG(15:0/22:4(7Z,10Z,13Z,16Z)/22:4(7Z,10Z,13Z,16Z)); TG(15:0/22:4(7Z,10Z,13Z,16Z)/22:5(4Z,7Z,10Z,13Z,16Z)); TG(15:0/22:4(7Z,10Z,13Z,16Z)/18:3(9Z,12Z,15Z)); TG(15:0/22:4(7Z,10Z,13Z,16Z)/18:4(6Z,9Z,12Z,15Z)); TG(15:0/22:4(7Z,10Z,13Z,16Z)/20:4(8Z,11Z,14Z,17Z)); TG(15:0/22:4(7Z,10Z,13Z,16Z)/20:5(5Z,8Z,11Z,14Z,17Z)); TG(15:0/22:4(7Z,10Z,13Z,16Z)/22:5(7Z,10Z,13Z,16Z,19Z)); TG(15:0/22:4(7Z,10Z,13Z,16Z)/22:6(4Z,7Z,10Z,13Z,16Z,19Z)); TG(15:0/22:4(7Z,10Z,13Z,16Z)/O-18:0); TG(15:0/22:5(4Z,7Z,10Z,13Z,16Z)/15:0); TG(15:0/22:5(4Z,7Z,10Z,13Z,16Z)/16:0); TG(15:0/22:5(4Z,7Z,10Z,13Z,16Z)/18:0); TG(15:0/22:5(4Z,7Z,10Z,13Z,16Z)/20:0); TG(15:0/22:5(4Z,7Z,10Z,13Z,16Z)/22:0); TG(15:0/22:5(4Z,7Z,10Z,13Z,16Z)/24:0); TG(15:0/22:5(4Z,7Z,10Z,13Z,16Z)/14:1(9Z)); TG(15:0/22:5(4Z,7Z,10Z,13Z,16Z)/16:1(9Z)); TG(15:0/22:5(4Z,7Z,10Z,13Z,16Z)/18:1(11Z)); TG(15:0/22:5(4Z,7Z,10Z,13Z,16Z)/18:1(9Z)); TG(15:0/22:5(4Z,7Z,10Z,13Z,16Z)/20:1(11Z)); TG(15:0/22:5(4Z,7Z,10Z,13Z,16Z)/20:3(5Z,8Z,11Z)); TG(15:0/22:5(4Z,7Z,10Z,13Z,16Z)/22:1(13Z)); TG(15:0/22:5(4Z,7Z,10Z,13Z,16Z)/24:1(15Z)); TG(15:0/22:5(4Z,7Z,10Z,13Z,16Z)/18:2(9Z,12Z)); TG(15:0/22:5(4Z,7Z,10Z,13Z,16Z)/18:3(6Z,9Z,12Z)); TG(15:0/22:5(4Z,7Z,10Z,13Z,16Z)/20:2n6); TG(15:0/22:5(4Z,7Z,10Z,13Z,16Z)/20:3n6); TG(15:0/22:5(4Z,7Z,10Z,13Z,16Z)/20:4(5Z,8Z,11Z,14Z)); TG(15:0/22:5(4Z,7Z,10Z,13Z,16Z)/22:2(13Z,16Z)); TG(15:0/22:5(4Z,7Z,10Z,13Z,16Z)/22:4(7Z,10Z,13Z,16Z)); TG(15:0/22:5(4Z,7Z,10Z,13Z,16Z)/22:5(4Z,7Z,10Z,13Z,16Z)); TG(15:0/22:5(4Z,7Z,10Z,13Z,16Z)/18:3(9Z,12Z,15Z)); TG(15:0/22:5(4Z,7Z,10Z,13Z,16Z)/18:4(6Z,9Z,12Z,15Z)); TG(15:0/22:5(4Z,7Z,10Z,13Z,16Z)/20:4(8Z,11Z,14Z,17Z)); TG(15:0/22:5(4Z,7Z,10Z,13Z,16Z)/20:5(5Z,8Z,11Z,14Z,17Z)); TG(15:0/22:5(4Z,7Z,10Z,13Z,16Z)/22:5(7Z,10Z,13Z,16Z,19Z)); TG(15:0/22:5(4Z,7Z,10Z,13Z,16Z)/22:6(4Z,7Z,10Z,13Z,16Z,19Z)); TG(15:0/22:5(4Z,7Z,10Z,13Z,16Z)/O-18:0); TG(15:0/18:3(9Z,12Z,15Z)/15:0); TG(15:0/18:3(9Z,12Z,15Z)/16:0); TG(15:0/18:3(9Z,12Z,15Z)/18:0); TG(15:0/18:3(9Z,12Z,15Z)/20:0); TG(15:0/18:3(9Z,12Z,15Z)/22:0); TG(15:0/18:3(9Z,12Z,15Z)/24:0); TG(15:0/18:3(9Z,12Z,15Z)/14:1(9Z)); TG(15:0/18:3(9Z,12Z,15Z)/16:1(9Z)); TG(15:0/18:3(9Z,12Z,15Z)/18:1(11Z)); TG(15:0/18:3(9Z,12Z,15Z)/18:1(9Z)); TG(15:0/18:3(9Z,12Z,15Z)/20:1(11Z)); TG(15:0/18:3(9Z,12Z,15Z)/20:3(5Z,8Z,11Z)); TG(15:0/18:3(9Z,12Z,15Z)/22:1(13Z)); TG(15:0/18:3(9Z,12Z,15Z)/24:1(15Z)); TG(15:0/18:3(9Z,12Z,15Z)/18:2(9Z,12Z)); TG(15:0/18:3(9Z,12Z,15Z)/18:3(6Z,9Z,12Z)); TG(15:0/18:3(9Z,12Z,15Z)/20:2n6); TG(15:0/18:3(9Z,12Z,15Z)/20:3n6); TG(15:0/18:3(9Z,12Z,15Z)/20:4(5Z,8Z,11Z,14Z)); TG(15:0/18:3(9Z,12Z,15Z)/22:2(13Z,16Z)); TG(15:0/18:3(9Z,12Z,15Z)/22:4(7Z,10Z,13Z,16Z)); TG(15:0/18:3(9Z,12Z,15Z)/22:5(4Z,7Z,10Z,13Z,16Z)); TG(15:0/18:3(9Z,12Z,15Z)/18:3(9Z,12Z,15Z)); TG(15:0/18:3(9Z,12Z,15Z)/18:4(6Z,9Z,12Z,15Z)); TG(15:0/18:3(9Z,12Z,15Z)/20:4(8Z,11Z,14Z,17Z)); TG(15:0/18:3(9Z,12Z,15Z)/20:5(5Z,8Z,11Z,14Z,17Z)); TG(15:0/18:3(9Z,12Z,15Z)/22:5(7Z,10Z,13Z,16Z,19Z)); TG(15:0/18:3(9Z,12Z,15Z)/22:6(4Z,7Z,10Z,13Z,16Z,19Z)); TG(15:0/18:3(9Z,12Z,15Z)/O-18:0); TG(15:0/18:4(6Z,9Z,12Z,15Z)/15:0); TG(15:0/18:4(6Z,9Z,12Z,15Z)/16:0); TG(15:0/18:4(6Z,9Z,12Z,15Z)/18:0); TG(15:0/18:4(6Z,9Z,12Z,15Z)/20:0); TG(15:0/18:4(6Z,9Z,12Z,15Z)/22:0); TG(15:0/18:4(6Z,9Z,12Z,15Z)/24:0); TG(15:0/18:4(6Z,9Z,12Z,15Z)/14:1(9Z)); TG(15:0/18:4(6Z,9Z,12Z,15Z)/16:1(9Z)); TG(15:0/18:4(6Z,9Z,12Z,15Z)/18:1(11Z)); TG(15:0/18:4(6Z,9Z,12Z,15Z)/18:1(9Z)); TG(15:0/18:4(6Z,9Z,12Z,15Z)/20:1(11Z)); TG(15:0/18:4(6Z,9Z,12Z,15Z)/20:3(5Z,8Z,11Z)); TG(15:0/18:4(6Z,9Z,12Z,15Z)/22:1(13Z)); TG(15:0/18:4(6Z,9Z,12Z,15Z)/24:1(15Z)); TG(15:0/18:4(6Z,9Z,12Z,15Z)/18:2(9Z,12Z)); TG(15:0/18:4(6Z,9Z,12Z,15Z)/18:3(6Z,9Z,12Z)); TG(15:0/18:4(6Z,9Z,12Z,15Z)/20:2n6); TG(15:0/18:4(6Z,9Z,12Z,15Z)/20:3n6); TG(15:0/18:4(6Z,9Z,12Z,15Z)/20:4(5Z,8Z,11Z,14Z)); TG(15:0/18:4(6Z,9Z,12Z,15Z)/22:2(13Z,16Z)); TG(15:0/18:4(6Z,9Z,12Z,15Z)/22:4(7Z,10Z,13Z,16Z)); TG(15:0/18:4(6Z,9Z,12Z,15Z)/22:5(4Z,7Z,10Z,13Z,16Z)); TG(15:0/18:4(6Z,9Z,12Z,15Z)/18:3(9Z,12Z,15Z)); TG(15:0/18:4(6Z,9Z,12Z,15Z)/18:4(6Z,9Z,12Z,15Z)); TG(15:0/18:4(6Z,9Z,12Z,15Z)/20:4(8Z,11Z,14Z,17Z)); TG(15:0/18:4(6Z,9Z,12Z,15Z)/20:5(5Z,8Z,11Z,14Z,17Z)); TG(15:0/18:4(6Z,9Z,12Z,15Z)/22:5(7Z,10Z,13Z,16Z,19Z)); TG(15:0/18:4(6Z,9Z,12Z,15Z)/22:6(4Z,7Z,10Z,13Z,16Z,19Z)); TG(15:0/18:4(6Z,9Z,12Z,15Z)/O-18:0); TG(15:0/20:4(8Z,11Z,14Z,17Z)/15:0); TG(15:0/20:4(8Z,11Z,14Z,17Z)/16:0); TG(15:0/20:4(8Z,11Z,14Z,17Z)/18:0); TG(15:0/20:4(8Z,11Z,14Z,17Z)/20:0); TG(15:0/20:4(8Z,11Z,14Z,17Z)/22:0); TG(15:0/20:4(8Z,11Z,14Z,17Z)/24:0); TG(15:0/20:4(8Z,11Z,14Z,17Z)/14:1(9Z)); TG(15:0/20:4(8Z,11Z,14Z,17Z)/16:1(9Z)); TG(15:0/20:4(8Z,11Z,14Z,17Z)/18:1(11Z)); TG(15:0/20:4(8Z,11Z,14Z,17Z)/18:1(9Z)); TG(15:0/20:4(8Z,11Z,14Z,17Z)/20:1(11Z)); TG(15:0/20:4(8Z,11Z,14Z,17Z)/20:3(5Z,8Z,11Z)); TG(15:0/20:4(8Z,11Z,14Z,17Z)/22:1(13Z)); TG(15:0/20:4(8Z,11Z,14Z,17Z)/24:1(15Z)); TG(15:0/20:4(8Z,11Z,14Z,17Z)/18:2(9Z,12Z)); TG(15:0/20:4(8Z,11Z,14Z,17Z)/18:3(6Z,9Z,12Z)); TG(15:0/20:4(8Z,11Z,14Z,17Z)/20:2n6); TG(15:0/20:4(8Z,11Z,14Z,17Z)/20:3n6); TG(15:0/20:4(8Z,11Z,14Z,17Z)/20:4(5Z,8Z,11Z,14Z)); TG(15:0/20:4(8Z,11Z,14Z,17Z)/22:2(13Z,16Z)); TG(15:0/20:4(8Z,11Z,14Z,17Z)/22:4(7Z,10Z,13Z,16Z)); TG(15:0/20:4(8Z,11Z,14Z,17Z)/22:5(4Z,7Z,10Z,13Z,16Z)); TG(15:0/20:4(8Z,11Z,14Z,17Z)/18:3(9Z,12Z,15Z)); TG(15:0/20:4(8Z,11Z,14Z,17Z)/18:4(6Z,9Z,12Z,15Z)); TG(15:0/20:4(8Z,11Z,14Z,17Z)/20:4(8Z,11Z,14Z,17Z)); TG(15:0/20:4(8Z,11Z,14Z,17Z)/20:5(5Z,8Z,11Z,14Z,17Z)); TG(15:0/20:4(8Z,11Z,14Z,17Z)/22:5(7Z,10Z,13Z,16Z,19Z)); TG(15:0/20:4(8Z,11Z,14Z,17Z)/22:6(4Z,7Z,10Z,13Z,16Z,19Z)); TG(15:0/20:4(8Z,11Z,14Z,17Z)/O-18:0); TG(15:0/20:5(5Z,8Z,11Z,14Z,17Z)/15:0); TG(15:0/20:5(5Z,8Z,11Z,14Z,17Z)/16:0); TG(15:0/20:5(5Z,8Z,11Z,14Z,17Z)/18:0); TG(15:0/20:5(5Z,8Z,11Z,14Z,17Z)/20:0); TG(15:0/20:5(5Z,8Z,11Z,14Z,17Z)/22:0); TG(15:0/20:5(5Z,8Z,11Z,14Z,17Z)/24:0); TG(15:0/20:5(5Z,8Z,11Z,14Z,17Z)/14:1(9Z)); TG(15:0/20:5(5Z,8Z,11Z,14Z,17Z)/16:1(9Z)); TG(15:0/20:5(5Z,8Z,11Z,14Z,17Z)/18:1(11Z)); TG(15:0/20:5(5Z,8Z,11Z,14Z,17Z)/18:1(9Z)); TG(15:0/20:5(5Z,8Z,11Z,14Z,17Z)/20:1(11Z)); TG(15:0/20:5(5Z,8Z,11Z,14Z,17Z)/20:3(5Z,8Z,11Z)); TG(15:0/20:5(5Z,8Z,11Z,14Z,17Z)/22:1(13Z)); TG(15:0/20:5(5Z,8Z,11Z,14Z,17Z)/24:1(15Z)); TG(15:0/20:5(5Z,8Z,11Z,14Z,17Z)/18:2(9Z,12Z)); TG(15:0/20:5(5Z,8Z,11Z,14Z,17Z)/18:3(6Z,9Z,12Z)); TG(15:0/20:5(5Z,8Z,11Z,14Z,17Z)/20:2n6); TG(15:0/20:5(5Z,8Z,11Z,14Z,17Z)/20:3n6); TG(15:0/20:5(5Z,8Z,11Z,14Z,17Z)/20:4(5Z,8Z,11Z,14Z)); TG(15:0/20:5(5Z,8Z,11Z,14Z,17Z)/22:2(13Z,16Z)); TG(15:0/20:5(5Z,8Z,11Z,14Z,17Z)/22:4(7Z,10Z,13Z,16Z)); TG(15:0/20:5(5Z,8Z,11Z,14Z,17Z)/22:5(4Z,7Z,10Z,13Z,16Z)); TG(15:0/20:5(5Z,8Z,11Z,14Z,17Z)/18:3(9Z,12Z,15Z)); TG(15:0/20:5(5Z,8Z,11Z,14Z,17Z)/18:4(6Z,9Z,12Z,15Z)); TG(15:0/20:5(5Z,8Z,11Z,14Z,17Z)/20:4(8Z,11Z,14Z,17Z)); TG(15:0/20:5(5Z,8Z,11Z,14Z,17Z)/20:5(5Z,8Z,11Z,14Z,17Z)); TG(15:0/20:5(5Z,8Z,11Z,14Z,17Z)/22:5(7Z,10Z,13Z,16Z,19Z)); TG(15:0/20:5(5Z,8Z,11Z,14Z,17Z)/22:6(4Z,7Z,10Z,13Z,16Z,19Z)); TG(15:0/20:5(5Z,8Z,11Z,14Z,17Z)/O-18:0); TG(15:0/22:5(7Z,10Z,13Z,16Z,19Z)/15:0); TG(15:0/22:5(7Z,10Z,13Z,16Z,19Z)/16:0); TG(15:0/22:5(7Z,10Z,13Z,16Z,19Z)/18:0); TG(15:0/22:5(7Z,10Z,13Z,16Z,19Z)/20:0); TG(15:0/22:5(7Z,10Z,13Z,16Z,19Z)/22:0); TG(15:0/22:5(7Z,10Z,13Z,16Z,19Z)/24:0); TG(15:0/22:5(7Z,10Z,13Z,16Z,19Z)/14:1(9Z)); TG(15:0/22:5(7Z,10Z,13Z,16Z,19Z)/16:1(9Z)); TG(15:0/22:5(7Z,10Z,13Z,16Z,19Z)/18:1(11Z)); TG(15:0/22:5(7Z,10Z,13Z,16Z,19Z)/18:1(9Z)); TG(15:0/22:5(7Z,10Z,13Z,16Z,19Z)/20:1(11Z)); TG(15:0/22:5(7Z,10Z,13Z,16Z,19Z)/20:3(5Z,8Z,11Z)); TG(15:0/22:5(7Z,10Z,13Z,16Z,19Z)/22:1(13Z)); TG(15:0/22:5(7Z,10Z,13Z,16Z,19Z)/24:1(15Z)); TG(15:0/22:5(7Z,10Z,13Z,16Z,19Z)/18:2(9Z,12Z)); TG(15:0/22:5(7Z,10Z,13Z,16Z,19Z)/18:3(6Z,9Z,12Z)); TG(15:0/22:5(7Z,10Z,13Z,16Z,19Z)/20:2n6); TG(15:0/22:5(7Z,10Z,13Z,16Z,19Z)/20:3n6); TG(15:0/22:5(7Z,10Z,13Z,16Z,19Z)/20:4(5Z,8Z,11Z,14Z)); TG(15:0/22:5(7Z,10Z,13Z,16Z,19Z)/22:2(13Z,16Z)); TG(15:0/22:5(7Z,10Z,13Z,16Z,19Z)/22:4(7Z,10Z,13Z,16Z)); TG(15:0/22:5(7Z,10Z,13Z,16Z,19Z)/22:5(4Z,7Z,10Z,13Z,16Z)); TG(15:0/22:5(7Z,10Z,13Z,16Z,19Z)/18:3(9Z,12Z,15Z)); TG(15:0/22:5(7Z,10Z,13Z,16Z,19Z)/18:4(6Z,9Z,12Z,15Z)); TG(15:0/22:5(7Z,10Z,13Z,16Z,19Z)/20:4(8Z,11Z,14Z,17Z)); TG(15:0/22:5(7Z,10Z,13Z,16Z,19Z)/20:5(5Z,8Z,11Z,14Z,17Z)); TG(15:0/22:5(7Z,10Z,13Z,16Z,19Z)/22:5(7Z,10Z,13Z,16Z,19Z)); TG(15:0/22:5(7Z,10Z,13Z,16Z,19Z)/22:6(4Z,7Z,10Z,13Z,16Z,19Z)); TG(15:0/22:5(7Z,10Z,13Z,16Z,19Z)/O-18:0); TG(15:0/22:6(4Z,7Z,10Z,13Z,16Z,19Z)/15:0); TG(15:0/22:6(4Z,7Z,10Z,13Z,16Z,19Z)/16:0); TG(15:0/22:6(4Z,7Z,10Z,13Z,16Z,19Z)/18:0); TG(15:0/22:6(4Z,7Z,10Z,13Z,16Z,19Z)/20:0); TG(15:0/22:6(4Z,7Z,10Z,13Z,16Z,19Z)/22:0); TG(15:0/22:6(4Z,7Z,10Z,13Z,16Z,19Z)/24:0); TG(15:0/22:6(4Z,7Z,10Z,13Z,16Z,19Z)/14:1(9Z)); TG(15:0/22:6(4Z,7Z,10Z,13Z,16Z,19Z)/16:1(9Z)); TG(15:0/22:6(4Z,7Z,10Z,13Z,16Z,19Z)/18:1(11Z)); TG(15:0/22:6(4Z,7Z,10Z,13Z,16Z,19Z)/18:1(9Z)); TG(15:0/22:6(4Z,7Z,10Z,13Z,16Z,19Z)/20:1(11Z)); TG(15:0/22:6(4Z,7Z,10Z,13Z,16Z,19Z)/20:3(5Z,8Z,11Z)); TG(15:0/22:6(4Z,7Z,10Z,13Z,16Z,19Z)/22:1(13Z)); TG(15:0/22:6(4Z,7Z,10Z,13Z,16Z,19Z)/24:1(15Z)); TG(15:0/22:6(4Z,7Z,10Z,13Z,16Z,19Z)/18:2(9Z,12Z)); TG(15:0/22:6(4Z,7Z,10Z,13Z,16Z,19Z)/18:3(6Z,9Z,12Z)); TG(15:0/22:6(4Z,7Z,10Z,13Z,16Z,19Z)/20:2n6); TG(15:0/22:6(4Z,7Z,10Z,13Z,16Z,19Z)/20:3n6); TG(15:0/22:6(4Z,7Z,10Z,13Z,16Z,19Z)/20:4(5Z,8Z,11Z,14Z)); TG(15:0/22:6(4Z,7Z,10Z,13Z,16Z,19Z)/22:2(13Z,16Z)); TG(15:0/22:6(4Z,7Z,10Z,13Z,16Z,19Z)/22:4(7Z,10Z,13Z,16Z)); TG(15:0/22:6(4Z,7Z,10Z,13Z,16Z,19Z)/22:5(4Z,7Z,10Z,13Z,16Z)); TG(15:0/22:6(4Z,7Z,10Z,13Z,16Z,19Z)/18:3(9Z,12Z,15Z)); TG(15:0/22:6(4Z,7Z,10Z,13Z,16Z,19Z)/18:4(6Z,9Z,12Z,15Z)); TG(15:0/22:6(4Z,7Z,10Z,13Z,16Z,19Z)/20:4(8Z,11Z,14Z,17Z)); TG(15:0/22:6(4Z,7Z,10Z,13Z,16Z,19Z)/20:5(5Z,8Z,11Z,14Z,17Z)); TG(15:0/22:6(4Z,7Z,10Z,13Z,16Z,19Z)/22:5(7Z,10Z,13Z,16Z,19Z)); TG(15:0/22:6(4Z,7Z,10Z,13Z,16Z,19Z)/22:6(4Z,7Z,10Z,13Z,16Z,19Z)); TG(15:0/22:6(4Z,7Z,10Z,13Z,16Z,19Z)/O-18:0); TG(15:0/O-18:0/15:0); TG(15:0/O-18:0/16:0); TG(15:0/O-18:0/18:0); TG(15:0/O-18:0/20:0); TG(15:0/O-18:0/22:0); TG(15:0/O-18:0/24:0); TG(15:0/O-18:0/14:1(9Z)); TG(15:0/O-18:0/16:1(9Z)); TG(15:0/O-18:0/18:1(11Z)); TG(15:0/O-18:0/18:1(9Z)); TG(15:0/O-18:0/20:1(11Z)); TG(15:0/O-18:0/20:3(5Z,8Z,11Z)); TG(15:0/O-18:0/22:1(13Z)); TG(15:0/O-18:0/24:1(15Z)); TG(15:0/O-18:0/18:2(9Z,12Z)); TG(15:0/O-18:0/18:3(6Z,9Z,12Z)); TG(15:0/O-18:0/20:2n6); TG(15:0/O-18:0/20:3n6); TG(15:0/O-18:0/20:4(5Z,8Z,11Z,14Z)); TG(15:0/O-18:0/22:2(13Z,16Z)); TG(15:0/O-18:0/22:4(7Z,10Z,13Z,16Z)); TG(15:0/O-18:0/22:5(4Z,7Z,10Z,13Z,16Z)); TG(15:0/O-18:0/18:3(9Z,12Z,15Z)); TG(15:0/O-18:0/18:4(6Z,9Z,12Z,15Z)); TG(15:0/O-18:0/20:4(8Z,11Z,14Z,17Z)); TG(15:0/O-18:0/20:5(5Z,8Z,11Z,14Z,17Z)); TG(15:0/O-18:0/22:5(7Z,10Z,13Z,16Z,19Z)); TG(15:0/O-18:0/22:6(4Z,7Z,10Z,13Z,16Z,19Z)); TG(16:0/14:0/20:0); TG(16:0/14:0/22:0); TG(16:0/14:0/24:0); TG(16:0/14:0/14:1(9Z)); TG(16:0/14:0/18:1(11Z)); TG(16:0/14:0/20:1(11Z)); TG(16:0/14:0/20:3(5Z,8Z,11Z)); TG(16:0/14:0/22:1(13Z)); TG(16:0/14:0/24:1(15Z)); TG(16:0/14:0/18:3(6Z,9Z,12Z)); TG(16:0/14:0/20:2n6); TG(16:0/14:0/20:3n6); TG(16:0/14:0/20:4(5Z,8Z,11Z,14Z)); TG(16:0/14:0/22:2(13Z,16Z)); TG(16:0/14:0/22:4(7Z,10Z,13Z,16Z)); TG(16:0/14:0/22:5(4Z,7Z,10Z,13Z,16Z)); TG(16:0/14:0/18:3(9Z,12Z,15Z)); TG(16:0/14:0/18:4(6Z,9Z,12Z,15Z)); TG(16:0/14:0/20:4(8Z,11Z,14Z,17Z)); TG(16:0/14:0/20:5(5Z,8Z,11Z,14Z,17Z)); TG(16:0/14:0/22:5(7Z,10Z,13Z,16Z,19Z)); TG(16:0/14:0/22:6(4Z,7Z,10Z,13Z,16Z,19Z)); TG(16:0/14:0/O-18:0); TG(16:0/15:0/16:0); TG(16:0/15:0/18:0); TG(16:0/15:0/20:0); TG(16:0/15:0/22:0); TG(16:0/15:0/24:0); TG(16:0/15:0/14:1(9Z)); TG(16:0/15:0/16:1(9Z)); TG(16:0/15:0/18:1(11Z)); TG(16:0/15:0/18:1(9Z)); TG(16:0/15:0/20:1(11Z)); TG(16:0/15:0/20:3(5Z,8Z,11Z)); TG(16:0/15:0/22:1(13Z)); TG(16:0/15:0/24:1(15Z)); TG(16:0/15:0/18:2(9Z,12Z)); TG(16:0/15:0/18:3(6Z,9Z,12Z)); TG(16:0/15:0/20:2n6); TG(16:0/15:0/20:3n6); TG(16:0/15:0/20:4(5Z,8Z,11Z,14Z)); TG(16:0/15:0/22:2(13Z,16Z)); TG(16:0/15:0/22:4(7Z,10Z,13Z,16Z)); TG(16:0/15:0/22:5(4Z,7Z,10Z,13Z,16Z)); TG(16:0/15:0/18:3(9Z,12Z,15Z)); TG(16:0/15:0/18:4(6Z,9Z,12Z,15Z)); TG(16:0/15:0/20:4(8Z,11Z,14Z,17Z)); TG(16:0/15:0/20:5(5Z,8Z,11Z,14Z,17Z)); TG(16:0/15:0/22:5(7Z,10Z,13Z,16Z,19Z)); TG(16:0/15:0/22:6(4Z,7Z,10Z,13Z,16Z,19Z))